Toluene degradation in Xanthomonas oryzae pv. oryzicola BLS256
Subsystem of Path2Models BMID000000142697, a genome-scale metabolic model of Xanthomonas oryzae pv. oryzicola BLS256. It holds 10 reactions and 4 genes.
The model assigns no subsystems; reactions are grouped by the KEGG pathway of their KEGG reaction, so a group may be only a fragment of its pathway. Arrows are two-way because the pipeline did not curate directions.

reaction | equation | compartment | EC | gene rule | PMID
dienelactone hydrolase | H2O + 3-Chloro-2-methyldienelactone <=> H(+) + 3-chloro-2-methyl-maleylacetate | intracellular | 3.1.1.45 | XOC_2978 | -
dienelactone hydrolase | H2O + 2-chloro-5-methyl-dienelactone <=> H(+) + 2-chloro-5-methyl-maleylacetate | intracellular | 3.1.1.-, 3.1.1.45 | XOC_2978 | -
4-Hydroxybenzaldehyde:NADP+ oxidoreductase | H2O + NADP(+) + 4-hydroxybenzaldehyde <=> 2 H(+) + 4-hydroxybenzoate + NADPH | intracellular | 1.2.1.-, 1.2.1.64, 1.2.1.7 | XOC_4559 | -
4-hydroxybenzaldehyde:NAD+ oxidoreductase | H2O + 4-hydroxybenzaldehyde + NAD(+) <=> 2 H(+) + NADH(2-) + 4-hydroxybenzoate | intracellular | 1.17.1.4, 1.2.1.28, 1.2.1.64, 1.2.1.67 | XOC_4559 | -
3-hydroxybenzaldehyde:NAD+ oxidoreductase | H2O + 3-hydroxybenzaldehyde + NAD(+) <=> H(+) + H(+) + NADH(2-) + 3-hydroxybenzoate | intracellular | 1.2.1.28, 1.2.1.64 | XOC_4559 | -
3-hydroxybenzaldehyde:NADP+ oxidoreductase | H2O + 3-hydroxybenzaldehyde + NADP(+) <=> 2 H(+) + NADPH + 3-hydroxybenzoate | intracellular | 1.2.1.7 | XOC_4559 | -
toluene,NADH:oxygen oxidoreductase (1,2-hydroxylating) | H(+) + NADH(2-) + dioxygen + toluene <=> toluene-cis-1,2-dihydrodiol + NAD(+) | intracellular | 1.14.12.11 | XOC_1470 | -
Benzaldehyde:NAD+ oxidoreductase | H2O + benzaldehyde + NAD(+) <=> 2 H(+) + NADH(2-) + benzoate | intracellular | 1.17.1.4, 1.2.1.21, 1.2.1.24, 1.2.1.28, 1.2.1.29, 1.2.1.3, 1.2.1.36, 1.2.1.39, 1.2.1.5, 1.2.1.64, 1.5.1.12 | XOC_4559 | -
benzaldehyde:NADP+ oxidoreductase | H2O + benzaldehyde + NADP(+) <=> 2 H(+) + benzoate + NADPH | intracellular | 1.2.1.28, 1.2.1.5, 1.2.1.7 | XOC_4559 | -
Toluene,NADPH:oxogen oxidoreductase (3-hydroxylating) | H2O + 3-phenylphenol + NADP(+) <=> H(+) + dioxygen + NADPH + toluene | intracellular | 1.14.13.- | XOC_3354 | -

Genes: XOC_4559, XOC_1470, XOC_2978, XOC_3354